One subsystem of filtered-Reactions.tbl (DriesClose/Validation-PaRMMoSaHN), a genome-scale metabolic model of an organism or community that the file does not name: 18 reactions and 5 genes.

reaction | equation | compartment | EC | gene rule | PMID
Octanoyl-[acyl-carrier protein]:malonyl-[acyl-carrier-protein] C-acyltransferase (decarboxylating) | H+ + Octanoyl-ACP + Malonyl-acyl-carrierprotein- → CO2 + 3-oxodecanoyl-acp + ACP | cytosol | 2.3.1.179, 2.3.1.41 | BCPNCO_10345 or BCPNCO_18235 or BCPNCO_18245 or BCPNCO_18260 or BCPNCO_19560 | -
Tetradecanoyl-[acyl-carrier protein]:malonyl-[acyl-carrier-protein] C-acyltransferase (decarboxylating) | H+ + Myristoyl-ACP + Malonyl-acyl-carrierprotein- → CO2 + 3-oxohexadecanoyl-acp + ACP | cytosol | 2.3.1.179, 2.3.1.41 | BCPNCO_10345 or BCPNCO_18235 or BCPNCO_18245 or BCPNCO_18260 or BCPNCO_19560 | -
dodecanoyl-[acyl-carrier-protein]:malonyl-[acyl-carrier-protein] C-acyltransferase (decarboxylating) | H+ + Dodecanoyl-ACP + Malonyl-acyl-carrierprotein- → CO2 + 3-oxotetradecanoyl-acp + ACP | cytosol | 2.3.1.179, 2.3.1.41 | BCPNCO_10345 or BCPNCO_18235 or BCPNCO_18245 or BCPNCO_18260 or BCPNCO_19560 | -
butyryl-[acyl-carrier protein]:malonyl-[acyl-carrier-protein] C-acyltransferase (decarboxylating) | H+ + Butyryl-ACP + Malonyl-acyl-carrierprotein- → CO2 + 3-Oxohexanoyl-[acp] + ACP | cytosol | 2.3.1.179, 2.3.1.41 | BCPNCO_10345 or BCPNCO_18235 or BCPNCO_18245 or BCPNCO_18260 or BCPNCO_19560 | -
Decanoyl-[acyl-carrier protein]:malonyl-[acyl-carrier-protein] C-acyltransferase (decarboxylating) | H+ + Decanoyl-ACP + Malonyl-acyl-carrierprotein- → CO2 + 3-oxododecanoyl-acp + ACP | cytosol | 2.3.1.179, 2.3.1.41 | BCPNCO_10345 or BCPNCO_18235 or BCPNCO_18245 or BCPNCO_18260 or BCPNCO_19560 | -
hexanoyl-[acyl-carrier protein]:malonyl-[acyl-carrier-protein] C-acyltransferase (decarboxylating) | H+ + Hexanoyl-ACP + Malonyl-acyl-carrierprotein- → CO2 + 3-oxooctanoyl-acp + ACP | cytosol | 2.3.1.179, 2.3.1.41 | BCPNCO_10345 or BCPNCO_18235 or BCPNCO_18245 or BCPNCO_18260 or BCPNCO_19560 | -
3-oxoacyl-[acyl-carrier-protein] synthase (n-C12:1) | H+ + Malonyl-acyl-carrierprotein- + cis-dec-3-enoyl-[acyl-carrier protein] → CO2 + ACP + 3-oxo-cis-dodec-5-enoyl-[acyl-carrier protein] | cytosol | 2.3.1.179, 2.3.1.41 | BCPNCO_10345 or BCPNCO_18235 or BCPNCO_19560 | -
3-oxoacyl-[acyl-carrier-protein] synthase (n-C14:1) | H+ + Malonyl-acyl-carrierprotein- + cis-dodec-5-enoyl-[acyl-carrier protein] → CO2 + ACP + 3-oxo-cis-myristol-7-eoyl-[acyl-carrier protein] | cytosol | 2.3.1.179, 2.3.1.41 | BCPNCO_10345 or BCPNCO_18235 or BCPNCO_19560 | -
3-oxoacyl-[acyl-carrier-protein] synthase (n-C16:1) | H+ + Malonyl-acyl-carrierprotein- + Tetradecenoyl-ACP → CO2 + ACP + 3-oxo-cis-palm-9-eoyl-[acyl-carrier protein] | cytosol | 2.3.1.179, 2.3.1.41 | BCPNCO_10345 or BCPNCO_18235 or BCPNCO_19560 | -
3-oxoacyl-[acyl-carrier-protein] synthase (n-C18:0) | H+ + Malonyl-acyl-carrierprotein- + Palmitoyl-ACP → CO2 + ACP + 3-Oxooctadecanoyl-[acyl-carrier protein] | cytosol | 2.3.1.179, 2.3.1.41 | BCPNCO_10345 or BCPNCO_18235 or BCPNCO_19560 | -
3-oxoacyl-[acyl-carrier-protein] synthase (n-C18:1) | H+ + Malonyl-acyl-carrierprotein- + Hexadecenoyl-ACP → CO2 + ACP + 3-oxo-cis-vacc-11-enoyl-[acyl-carrier protein] | cytosol | 2.3.1.179, 2.3.1.41 | BCPNCO_10345 or BCPNCO_18235 or BCPNCO_19560 | -
b-ketoacyl synthetase (Iso-C14:0) | 12 H+ + 8 NADPH + 4 Malonyl-acyl-carrierprotein- + Iso-C6:0 ACP → 4 H2O + 4 CO2 + 8 NADP + 4 ACP + Iso-C14:0 ACP | cytosol | 2.3.1.179, 2.3.1.41 | BCPNCO_10345 or BCPNCO_18235 or BCPNCO_19560 | -
b-ketoacyl synthetase (Iso-C15:0) | 12 H+ + 8 NADPH + 4 Malonyl-acyl-carrierprotein- + Iso-C7:0 ACP → 4 H2O + 4 CO2 + 8 NADP + 4 ACP + iso-C15:0 ACP | cytosol | 2.3.1.179, 2.3.1.41 | BCPNCO_10345 or BCPNCO_18235 or BCPNCO_19560 | -
b-ketoacyl synthetase (C15:0) | 15 H+ + 10 NADPH + 5 Malonyl-acyl-carrierprotein- + Fatty Acid (n-C5:0 ACP) → 5 H2O + 5 CO2 + 10 NADP + 5 ACP + pentadecanoyl-ACP (n-C15:0ACP) | cytosol | 2.3.1.179, 2.3.1.41 | BCPNCO_10345 or BCPNCO_18235 or BCPNCO_19560 | -
b-ketoacyl synthetase (Iso-C16:0) | 15 H+ + 10 NADPH + 5 Malonyl-acyl-carrierprotein- + Iso-C6:0 ACP → 5 H2O + 5 CO2 + 10 NADP + 5 ACP + Iso-C16:0 ACP | cytosol | 2.3.1.179, 2.3.1.41 | BCPNCO_10345 or BCPNCO_18235 or BCPNCO_19560 | -
b-ketoacyl synthetase (C17:0) | 18 H+ + 12 NADPH + 6 Malonyl-acyl-carrierprotein- + Fatty Acid (n-C5:0 ACP) → 6 H2O + 6 CO2 + 12 NADP + 6 ACP + heptadecanoyl-ACP (n-C17:0ACP) | cytosol | 2.3.1.179, 2.3.1.41 | BCPNCO_10345 or BCPNCO_18235 or BCPNCO_19560 | -
MALONYL-ACPDECARBOX-RXN | H+ + Malonyl-acyl-carrierprotein- → CO2 + Acetyl-ACP | cytosol | 2.3.1.179, 2.3.1.41 | BCPNCO_10345 or BCPNCO_18235 or BCPNCO_19560 | -
Acyl-[acyl-carrier-protein]:malonyl-[acyl-carrier-protein] C-acyltransferase (decarboxylating) | H+ + Malonyl-acyl-carrierprotein- + Acetyl-ACP → CO2 + Acetoacetyl-ACP + ACP | cytosol | 2.3.1.179, 2.3.1.41 | BCPNCO_10345 or BCPNCO_18235 or BCPNCO_18245 or BCPNCO_18260 or BCPNCO_19560 | -

Genes: BCPNCO_10345, BCPNCO_18235, BCPNCO_18245, BCPNCO_18260, BCPNCO_19560

Subsystem: stearate biosynthesis IV